Vitamin E metabolism in Homo sapiens
Subsystem of blankName (saracardoso/Metabolic_Models), a genome-scale metabolic model of Homo sapiens. It holds 45 reactions and 55 genes.

- alpha-tocotrienol + H+ + NADPH + O2 -> 13-hydroxy-alpha-tocotrienol + H2O + NADP+ in the cytosol. MAR06426 (EC 1.14.13.30), encoded by CYP4F11 or CYP4F22 or CYP4F2 or CYP4F8 or CYP4F3. PMID 11997390, 10191290, 12368403, 11997390, 10191290, 12368403.
- 13-hydroxy-alpha-tocotrienol + H+ + 2 NADPH + 2 O2 -> 13-carboxy-alpha-tocotrienol + 3 H2O + 2 NADP+ in the cytosol. MAR06428 (EC 1.14.13.30), encoded by CYP4F11 or CYP4F22 or CYP4F2 or CYP4F8 or CYP4F3. PMID 10191290, 11997390, 12368403, 11997390, 12368403, 10191290.
- alpha-tocotrienol + H+ + NADPH + O2 -> 13-hydroxy-alpha-tocotrienol + H2O + NADP+ in the endoplasmic reticulum. MAR06427 (EC 1.14.13.30), encoded by CYP4F11 or CYP4F22 or CYP4F2 or CYP4F8 or CYP4F3. PMID 11997390, 10191290, 12368403, 11997390, 10191290, 12368403. Closed in the default model.
- 13-hydroxy-alpha-tocotrienol + H+ + 2 NADPH + 2 O2 -> 13-carboxy-alpha-tocotrienol + 3 H2O + 2 NADP+ in the endoplasmic reticulum. MAR06429 (EC 1.14.13.30), encoded by CYP4F11 or CYP4F22 or CYP4F2 or CYP4F8 or CYP4F3. PMID 10191290, 11997390, 12368403, 11997390, 12368403, 10191290. Closed in the default model.
- 13-carboxy-alpha-tocotrienol + ATP + CoA + 2 H2O + NAD+ -> 11-carboxy-alpha-tocotrienol + AMP + 2 H+ + NADH + PPi + propanoyl-CoA in the mitochondria. MAR06432 (EC 1.1.1.35, 1.3.3.6, 2.3.1.154, 2.3.1.16, 3.1.2.2, 4.2.1.17, 5.1.99.4, 6.2.1.-), encoded by ACAA1 or HSD17B10 or HADHA or ACOX3 or ACOT7 or ACOT8 or ACOT2 or ECHS1 or SLC27A1 or HSD17B4 or BAAT or HADHB or HADH or SLC27A2 or SLC27A3 or AASDH or ACOX1 or ACSF2 or SLC27A4 or ACAA2 or ACSF3 or ACOT4 or ACOT1 or AMACR.
- 11-carboxy-alpha-tocotrienol + ATP + CoA + 2 H2O + NAD+ + O2 -> 9-carboxy-alpha-tocotrienol + acetyl-CoA + AMP + 2 H+ + H2O2 + NADH + PPi in the mitochondria. MAR06433 (EC 1.1.1.35, 1.3.1.34, 1.3.3.6, 2.3.1.16, 3.1.2.2, 3.1.2.27, 4.2.1.17, 5.1.99.4, 5.3.3.8, 6.2.1.-), encoded by ACAA1 or HSD17B10 or HADHA or ACOX3 or ACOT7 or ACOT8 or DECR1 or ACOT2 or ECHS1 or SLC27A1 or HSD17B4 or BAAT or HADHB or HADH or SLC27A2 or SLC27A3 or AASDH or ACOX1 or ACSF2 or SLC27A4 or ACAA2 or ECI1 or ACSF3 or ACOT4 or ACOT1 or ECI2 or AMACR or DECR2.
- 9-carboxy-alpha-tocotrienol + ATP + CoA + 2 H2O + NAD+ -> 7-carboxy-alpha-tocotrienol + AMP + 2 H+ + NADH + PPi + propanoyl-CoA in the mitochondria. MAR06434, no gene assigned.
- 7-carboxy-alpha-tocotrienol + ATP + CoA + 2 H2O + O2 -> 5-carboxy-alpha-chromanol + acetyl-CoA + AMP + H+ + H2O2 + PPi in the mitochondria. MAR06435 (EC 1.1.1.35, 1.3.1.34, 1.3.3.6, 2.3.1.16, 3.1.2.2, 3.1.2.27, 4.2.1.17, 5.1.99.4, 5.3.3.8, 6.2.1.-), encoded by ACAA1 or HSD17B10 or HADHA or ACOX3 or ACOT7 or ACOT8 or DECR1 or ACOT2 or ECHS1 or SLC27A1 or HSD17B4 or BAAT or HADHB or HADH or SLC27A2 or SLC27A3 or AASDH or ACOX1 or ACSF2 or SLC27A4 or ACAA2 or ECI1 or ACSF3 or ACOT4 or ACOT1 or ECI2 or AMACR or DECR2.
- 5-carboxy-alpha-chromanol + ATP + CoA + 2 H2O + NAD+ + O2 -> 3-carboxy-alpha-chromanol + AMP + 2 H+ + H2O2 + NADH + PPi + propanoyl-CoA in the mitochondria. MAR06436 (EC 1.1.1.35, 1.3.3.6, 2.3.1.154, 2.3.1.16, 3.1.2.2, 4.2.1.17, 5.1.99.4, 6.2.1.-), encoded by ACAA1 or HSD17B10 or HADHA or ACOX3 or ACOT7 or ACOT8 or ACOT2 or ECHS1 or SLC27A1 or HSD17B4 or BAAT or HADHB or HADH or SLC27A2 or SLC27A3 or AASDH or ACOX1 or ACSF2 or SLC27A4 or ACAA2 or ACSF3 or ACOT4 or ACOT1 or AMACR.
- gamma-tocotrienol + H+ + NADPH + O2 -> 13-hydroxy-gamma-tocotrienol + H2O + NADP+ in the cytosol. MAR06441 (EC 1.14.13.30), encoded by CYP4F11 or CYP4F22 or CYP4F2 or CYP4F8 or CYP4F3. PMID 11997390, 10191290, 12368403, 11997390, 10191290, 12368403.
- 13-hydroxy-gamma-tocotrienol + H+ + 2 NADPH + 2 O2 -> 13-carboxy-gamma-tocotrienol + 3 H2O + 2 NADP+ in the cytosol. MAR06443 (EC 1.14.13.30), encoded by CYP4F11 or CYP4F22 or CYP4F2 or CYP4F8 or CYP4F3. PMID 11997390, 10191290, 12368403, 11997390, 10191290, 12368403.
- gamma-tocotrienol + H+ + NADPH + O2 -> 13-hydroxy-gamma-tocotrienol + H2O + NADP+ in the endoplasmic reticulum. MAR06442 (EC 1.14.13.30), encoded by CYP4F11 or CYP4F22 or CYP4F2 or CYP4F8 or CYP4F3. PMID 11997390, 10191290, 12368403, 11997390, 10191290, 12368403. Closed in the default model.
- 13-hydroxy-gamma-tocotrienol + H+ + 2 NADPH + 2 O2 -> 13-carboxy-gamma-tocotrienol + 3 H2O + 2 NADP+ in the endoplasmic reticulum. MAR06444 (EC 1.14.13.30), encoded by CYP4F11 or CYP4F22 or CYP4F2 or CYP4F8 or CYP4F3. PMID 11997390, 10191290, 12368403, 11997390, 10191290, 12368403. Closed in the default model.
- 13-carboxy-gamma-tocotrienol + ATP + CoA + 2 H2O + NAD+ -> 11-carboxy-gamma-tocotrienol + AMP + 2 H+ + NADH + PPi + propanoyl-CoA in the mitochondria. MAR06447, no gene assigned.
- 11-carboxy-gamma-tocotrienol + ATP + CoA + 2 H2O + NAD+ + O2 -> 9-carboxy-gamma-tocotrienol + acetyl-CoA + AMP + 2 H+ + H2O2 + NADH + PPi in the mitochondria. MAR06448 (EC 1.1.1.35, 1.3.1.34, 1.3.3.6, 2.3.1.16, 3.1.2.2, 3.1.2.27, 4.2.1.17, 5.1.99.4, 5.3.3.8, 6.2.1.-), encoded by ACAA1 or HSD17B10 or HADHA or ACOX3 or ACOT7 or ACOT8 or DECR1 or ACOT2 or ECHS1 or SLC27A1 or HSD17B4 or BAAT or HADHB or HADH or SLC27A2 or SLC27A3 or AASDH or ACOX1 or ACSF2 or SLC27A4 or ACAA2 or ECI1 or ACSF3 or ACOT4 or ACOT1 or ECI2 or AMACR or DECR2.
- 9-carboxy-gamma-tocotrienol + ATP + CoA + 2 H2O + NAD+ -> 7-carboxy-gamma-tocotrienol + AMP + 2 H+ + NADH + PPi + propanoyl-CoA in the mitochondria. MAR06450 (EC 1.1.1.35, 1.3.3.6, 2.3.1.154, 2.3.1.16, 3.1.2.2, 4.2.1.17, 5.1.99.4, 6.2.1.-), encoded by ACAA1 or HSD17B10 or HADHA or ACOX3 or ACOT7 or ACOT8 or ACOT2 or ECHS1 or SLC27A1 or HSD17B4 or BAAT or HADHB or HADH or SLC27A2 or SLC27A3 or AASDH or ACOX1 or ACSF2 or SLC27A4 or ACAA2 or ACSF3 or ACOT4 or ACOT1 or AMACR.
- 7-carboxy-gamma-tocotrienol + ATP + CoA + 2 H2O + O2 -> 5-carboxy-gamma-chromanol + acetyl-CoA + AMP + H+ + H2O2 + PPi in the mitochondria. MAR06451 (EC 1.1.1.35, 1.3.1.34, 1.3.3.6, 2.3.1.16, 3.1.2.2, 3.1.2.27, 4.2.1.17, 5.1.99.4, 5.3.3.8, 6.2.1.-), encoded by ACAA1 or HSD17B10 or HADHA or ACOX3 or ACOT7 or ACOT8 or DECR1 or ACOT2 or ECHS1 or SLC27A1 or HSD17B4 or BAAT or HADHB or HADH or SLC27A2 or SLC27A3 or AASDH or ACOX1 or ACSF2 or SLC27A4 or ACAA2 or ECI1 or ACSF3 or ACOT4 or ACOT1 or ECI2 or AMACR or DECR2.
- 5-carboxy-gamma-chromanol + ATP + CoA + 2 H2O + NAD+ + O2 -> AMP + gamma-carboxyethyl-hydroxychroman + 2 H+ + H2O2 + NADH + PPi + propanoyl-CoA in the mitochondria. MAR06453 (EC 1.1.1.35, 1.3.3.6, 2.3.1.154, 2.3.1.16, 3.1.2.2, 4.2.1.17, 5.1.99.4, 6.2.1.-), encoded by ACAA1 or HSD17B10 or HADHA or ACOX3 or ACOT7 or ACOT8 or ACOT2 or ECHS1 or SLC27A1 or HSD17B4 or BAAT or HADHB or HADH or SLC27A2 or SLC27A3 or AASDH or ACOX1 or ACSF2 or SLC27A4 or ACAA2 or ACSF3 or ACOT4 or ACOT1 or AMACR.
- 5-nitro-gamma-tocopherol <-> gamma-tocopheroxyl-radical + nitrite in the cytosol. MAR06459, no gene assigned. PMID 11890747, 9789014.
- gamma-tocopheroxyl-radical + H+ <-> gamma-tocopherol in the cytosol. MAR06456, no gene assigned. PMID 9789014.
- 5-nitro-gamma-tocopherol + H2O <-> gamma-tocopherol + H+ + peroxynitrite in the cytosol. MAR06460, no gene assigned. PMID 11890747.
- gamma-tocopherol + H+ + NADPH + O2 -> 13-hydroxy-gamma-tocopherol + H2O + NADP+ in the cytosol. MAR06464 (EC 1.14.13.30), encoded by CYP4F11 or CYP4F22 or CYP4F2 or CYP4F8 or CYP4F3. PMID 11997390.
- 13-hydroxy-gamma-tocopherol + H+ + 2 NADPH + 2 O2 -> 13-carboxy-gamma-tocopherol + 3 H2O + 2 NADP+ in the cytosol. MAR06466 (EC 1.14.13.30), encoded by CYP4F11 or CYP4F22 or CYP4F2 or CYP4F8 or CYP4F3. PMID 11997390.
- gamma-tocopheroxyl-radical + H2O -> 8alpha-hydroxy-gamma-tocopherone + H+ in the cytosol. RE3636C (EC 1.3.3.6), no gene assigned. PMID 10385606, 11722951, 9789014. Closed in the default model.
- 8alpha-hydroxy-gamma-tocopherone -> gamma-tocopheroxyl-radical + hydroxide in the cytosol. MAR06457, no gene assigned. PMID 10385606, 9789014, 11722951. Closed in the default model.
- gamma-tocopherol + H+ + NADPH + O2 -> 13-hydroxy-gamma-tocopherol + H2O + NADP+ in the endoplasmic reticulum. MAR06465 (EC 1.14.13.30), encoded by CYP4F11 or CYP4F22 or CYP4F2 or CYP4F8 or CYP4F3. PMID 11997390. Closed in the default model.
- 13-hydroxy-gamma-tocopherol + H+ + 2 NADPH + 2 O2 -> 13-carboxy-gamma-tocopherol + 3 H2O + 2 NADP+ in the endoplasmic reticulum. MAR06467 (EC 1.14.13.30), encoded by CYP4F11 or CYP4F22 or CYP4F2 or CYP4F8 or CYP4F3. PMID 11997390. Closed in the default model.
- 13-carboxy-gamma-tocopherol + ATP + CoA + 2 H2O + NAD+ + O2 -> 11-carboxy-gamma-chromanol + AMP + 2 H+ + H2O2 + NADH + PPi + propanoyl-CoA in the mitochondria. MAR06470, no gene assigned.
- 11-carboxy-gamma-chromanol + ATP + CoA + 2 H2O + NAD+ + O2 -> 9-carboxy-gamma-chromanol + acetyl-CoA + AMP + 2 H+ + H2O2 + NADH + PPi in the mitochondria. MAR06471 (EC 1.1.1.35, 1.3.3.6, 2.3.1.154, 2.3.1.16, 3.1.2.2, 4.2.1.17, 5.1.99.4, 6.2.1.-), encoded by ACAA1 or HSD17B10 or HADHA or ACOX3 or ACOT7 or ACOT8 or ACOT2 or ECHS1 or SLC27A1 or HSD17B4 or BAAT or HADHB or HADH or SLC27A2 or SLC27A3 or AASDH or ACOX1 or ACSF2 or SLC27A4 or ACAA2 or ACSF3 or ACOT4 or ACOT1 or AMACR.
- 9-carboxy-gamma-chromanol + ATP + CoA + 2 H2O + NAD+ + O2 -> 7-carboxy-gamma-chromanol + AMP + 2 H+ + H2O2 + NADH + PPi + propanoyl-CoA in the mitochondria. MAR06472 (EC 1.1.1.35, 1.3.3.6, 2.3.1.154, 2.3.1.16, 3.1.2.2, 4.2.1.17, 5.1.99.4, 6.2.1.-), encoded by ACAA1 or HSD17B10 or HADHA or ACOX3 or ACOT7 or ACOT8 or ACOT2 or ECHS1 or SLC27A1 or HSD17B4 or BAAT or HADHB or HADH or SLC27A2 or SLC27A3 or AASDH or ACOX1 or ACSF2 or SLC27A4 or ACAA2 or ACSF3 or ACOT4 or ACOT1 or AMACR.
- 7-carboxy-gamma-chromanol + ATP + CoA + 2 H2O + NAD+ + O2 -> 5-carboxy-gamma-chromanol + acetyl-CoA + AMP + 2 H+ + H2O2 + NADH + PPi in the mitochondria. MAR06473 (EC 1.1.1.35, 1.3.3.6, 2.3.1.154, 2.3.1.16, 3.1.2.2, 4.2.1.17, 5.1.99.4, 6.2.1.-), encoded by ACAA1 or HSD17B10 or HADHA or ACOX3 or ACOT7 or ACOT8 or ACOT2 or ECHS1 or SLC27A1 or HSD17B4 or BAAT or HADHB or HADH or SLC27A2 or SLC27A3 or AASDH or ACOX1 or ACSF2 or SLC27A4 or ACAA2 or ACSF3 or ACOT4 or ACOT1 or AMACR.
- alpha-tocopherol + H+ + NADPH + O2 -> 13-hydroxy-alpha-tocopherol + H2O + NADP+ in the cytosol. MAR06476 (EC 1.14.13.30), encoded by CYP4F11 or CYP4F22 or CYP4F2 or CYP4F8 or CYP4F3. PMID 11997390.
- 13-hydroxy-alpha-tocopherol + H+ + 2 NADPH + 2 O2 -> 13-carboxy-alpha-tocopherol + 3 H2O + 2 NADP+ in the cytosol. MAR06478 (EC 1.14.13.30), encoded by CYP4F11 or CYP4F22 or CYP4F2 or CYP4F8 or CYP4F3. PMID 11997390.
- alpha-tocopheryl hydroquinone [cytosol] + ubiquinone [mitochondria] -> alpha-tocopheryl quinone [cytosol] + ubiquinol [mitochondria]. MAR06500, no gene assigned. PMID 9223282, 9223282. Closed in the default model.
- alpha-tocopherol + H+ + NADPH + O2 -> 13-hydroxy-alpha-tocopherol + H2O + NADP+ in the endoplasmic reticulum. MAR06477 (EC 1.14.13.30), encoded by CYP4F11 or CYP4F22 or CYP4F2 or CYP4F8 or CYP4F3. PMID 11997390. Closed in the default model.
- 13-hydroxy-alpha-tocopherol + H+ + 2 NADPH + 2 O2 -> 13-carboxy-alpha-tocopherol + 3 H2O + 2 NADP+ in the endoplasmic reticulum. MAR06479 (EC 1.14.13.30), encoded by CYP4F11 or CYP4F22 or CYP4F2 or CYP4F8 or CYP4F3. PMID 11997390. Closed in the default model.
- 13-carboxy-alpha-tocopherol + ATP + CoA + 2 H2O + NAD+ + O2 -> 11-carboxy-alpha-chromanol + AMP + 2 H+ + H2O2 + NADH + PPi + propanoyl-CoA in the mitochondria. MAR06482, no gene assigned.
- 11-carboxy-alpha-chromanol + ATP + CoA + 2 H2O + NAD+ + O2 -> 9-carboxy-alpha-chromanol + acetyl-CoA + AMP + 2 H+ + H2O2 + NADH + PPi in the mitochondria. MAR06484 (EC 1.1.1.35, 1.3.3.6, 2.3.1.154, 2.3.1.16, 3.1.2.2, 4.2.1.17, 5.1.99.4, 6.2.1.-), encoded by ACAA1 or HSD17B10 or HADHA or ACOX3 or ACOT7 or ACOT8 or ACOT2 or ECHS1 or SLC27A1 or HSD17B4 or BAAT or HADHB or HADH or SLC27A2 or SLC27A3 or AASDH or ACOX1 or ACSF2 or SLC27A4 or ACAA2 or ACSF3 or ACOT4 or ACOT1 or AMACR.
- 9-carboxy-alpha-chromanol + ATP + CoA + 2 H2O + NAD+ + O2 -> 7-carboxy-alpha-chromanol + AMP + 2 H+ + H2O2 + NADH + PPi + propanoyl-CoA in the mitochondria. MAR06486 (EC 1.1.1.35, 1.3.3.6, 2.3.1.154, 2.3.1.16, 3.1.2.2, 4.2.1.17, 5.1.99.4, 6.2.1.-), encoded by ACAA1 or HSD17B10 or HADHA or ACOX3 or ACOT7 or ACOT8 or ACOT2 or ECHS1 or SLC27A1 or HSD17B4 or BAAT or HADHB or HADH or SLC27A2 or SLC27A3 or AASDH or ACOX1 or ACSF2 or SLC27A4 or ACAA2 or ACSF3 or ACOT4 or ACOT1 or AMACR.
- 7-carboxy-alpha-chromanol + ATP + CoA + 2 H2O + NAD+ + O2 -> 5-carboxy-alpha-chromanol + acetyl-CoA + AMP + 2 H+ + H2O2 + NADH + PPi in the mitochondria. MAR06488, no gene assigned.
- alpha-tocopheryl hydroquinone + ubiquinone -> alpha-tocopheryl quinone + ubiquinol in the cytosol. RE2327C (EC 1.14.99.10), no gene assigned. PMID 9223282. Closed in the default model.
- gamma-carboxyethyl-hydroxychroman + UDP-glucuronate -> gamma-CEHC-glucuronide + UDP in the cytosol. MAR06490 (EC 2.4.1.17), encoded by UGT2B10 or UGT2A3 or UGT2B28 or UGT3A1 or UGT2B4 or UGT1A6 or UGT3A2 or UGT2B7 or UGT2A1 or UGT2B15 or UGT2B17 or UGT2B11 or UGT1A5 or UGT1A9 or UGT1A1 or UGT1A8 or UGT1A10 or UGT1A3 or UGT1A7 or UGT1A4. PMID 10191290. Closed in the default model.
- gamma-CEHC-glucuronide + H2O <-> gamma-carboxyethyl-hydroxychroman + glucuronate + H+ in the cytosol. MAR06492 (EC 3.2.1.31), encoded by KL or GUSB. PMID 10191290, 10191290.
- 3-carboxy-alpha-chromanol + UDP-glucuronate -> alpha-CEHC-glucuronide + UDP in the cytosol. MAR06495 (EC 2.4.1.17), encoded by UGT2B10 or UGT2A3 or UGT2B28 or UGT3A1 or UGT2B4 or UGT1A6 or UGT3A2 or UGT2B7 or UGT2A1 or UGT2B15 or UGT2B17 or UGT2B11 or UGT1A5 or UGT1A9 or UGT1A1 or UGT1A8 or UGT1A10 or UGT1A3 or UGT1A7 or UGT1A4. PMID 10191290. Closed in the default model.
- alpha-CEHC-glucuronide + H2O -> 3-carboxy-alpha-chromanol + glucuronate + H+ in the cytosol. MAR06496 (EC 3.2.1.31), encoded by KL or GUSB. PMID 10191290, 11818531, 11087858, 10690708. Closed in the default model.